One subsystem of Path2Models BMID000000140619, a genome-scale metabolic model of Bacillus cereus F837/76: 4 reactions and 2 genes.
The model assigns no subsystems; reactions are grouped by the KEGG pathway of their KEGG reaction, so a group may be only a fragment of its pathway. Arrows are two-way because the pipeline did not curate directions.

1. D-Arginine:2-oxoglutarate aminotransferase, EC 2.6.1.21
   D-argininium(1+) + a 2-oxocarboxylate <=> 5-guanidino-2-oxopentanoate + a D-amino acid  (intracellular)
   Genes: bcf_11310 or bcf_26215
   KEGG R02924

2. D-Ornithine:2-oxoglutarate aminotransferase, EC 2.6.1.21
   D-ornithinium(1+) + a 2-oxocarboxylate <=> 5-amino-2-oxopentanoic acid zwitterion + a D-amino acid  (intracellular)
   Genes: bcf_11310 or bcf_26215
   KEGG R02459

3. D-Ornithine:oxygen oxidoreductase (deaminating), EC 1.4.3.3
   NH4(+) + 5-amino-2-oxopentanoic acid zwitterion + hydrogen peroxide <=> D-ornithinium(1+) + H2O + dioxygen  (intracellular)
   Genes: bcf_11310 or bcf_26215
   KEGG R02457

4. ornithine racemase, EC 5.1.1.10, 5.1.1.12, 5.1.1.9
   L-ornithinium(1+) <=> D-ornithinium(1+)  (intracellular)
   KEGG R00672

Genes: bcf_11310, bcf_26215

Subsystem: D-Arginine and D-ornithine metabolism